A KEGG organism pathway
Organism: Brucella melitensis ATCC 23457 (Prokaryotes > Bacteria > Alphaproteobacteria > Brucella)
Genes are placed on KEGG's reference pathway by orthology. The organism may not use every step.

Reactions:
  di-trans,poly-cis-Undecaprenyl diphosphate => di-trans,poly-cis-Undecaprenyl phosphate. di-trans,poly-cis-Undecaprenyl diphosphate + H2O <=> di-trans,poly-cis-Undecaprenyl phosphate + Orthophosphate (R05627, EC 3.6.1.27). Catalysed by undecaprenyl-diphosphatase: BMEA_B1027.
  UDP-N-acetyl-D-glucosamine + di-trans,poly-cis-Undecaprenyl phosphate => N-Acetyl-alpha-D-glucosaminyl-diphospho-ditrans,octacis-undecaprenol. UDP-N-acetyl-D-glucosamine + di-trans,poly-cis-Undecaprenyl phosphate <=> N-Acetyl-alpha-D-glucosaminyl-diphospho-ditrans,octacis-undecaprenol + UMP (R12859, EC 2.7.8.33). Catalysed by UDP-GlcNAc:undecaprenyl-phosphate/decaprenyl-phosphate GlcNAc-1-phosphate transferase: BMEA_B0406.

Compounds on the reference map, across all species:
UDP-N-acetyl-alpha-D-glucosamine; Choline; D-Alanine; CDP-choline; Phosphatidylglycerol; CDP-glycerol; Choline phosphate; 1,2-Diacyl-sn-glycerol; CDP-ribitol; di-trans,poly-cis-Undecaprenyl diphosphate; UDP-2-acetamido-4-dehydro-2,6-dideoxyglucose; di-trans,poly-cis-Undecaprenyl phosphate; N-Acetyl-beta-D-mannosaminyl-(1->4)-N-acetyl-alpha-D-glucosaminyl-diphospho-ditrans,octacis-undecaprenol; UDP-D-glucose; UDP-D-galactose; UDP-N-acetyl-D-glucosamine; UDP-N-acetyl-D-galactosamine; UDP-N-acetyl-D-mannosamine; beta-GlcNAc-P-undecaprenol; N-Acetyl-alpha-D-glucosaminyl-diphospho-ditrans,octacis-undecaprenol; 4-O-[(2R)-1-Glycerophospho]-N-acetyl-beta-D-mannosaminyl-(1->4)-N-acetyl-alpha-D-glucosaminyl-diphospho-ditrans,octacis-undecaprenol; PolyGroP-WTA; alpha-Glycosylated WTA; Und-PP-GlcNAc-ManNAc-GroP-RboP; PolyRboP-WTA; beta-Glycosylated WTA; (Ala)1 (Glc)1 (GlcNAc)1 (Gro)1 (ManNAc)1 (Rib-ol)2 (*)1 (P)3 (PP-Und)1; (GlcNAc)1 (Gro)2 (ManNAc)1 (P)2 (PP-Und)1; (GlcNAc)1 (Gro)2 (ManNAc)1 (Rib-ol)1 (*)1 (P)3 (PP-Und)1; alpha-O-GlcNAcylated WTA; (Ala)1 (GlcNAc)2 (Gro)2 (ManNAc)1 (Rib-ol)1 (*)1 (P)3 (PP-Und)1; beta-O-GlcNAcylated WTA; (Ala)1 (GlcNAc)2 (Gro)2 (ManNAc)1 (Rib-ol)1 (*)1 (P)3 (PP-Und)1; (GlcNAc)2 (Gro)2 (ManNAc)1 (Rib-ol)1 (*)1 (P)3 (PP-Und)1; (Ala)1 (GlcNAc)2 (Gro)2 (ManNAc)1 (Rib-ol)1 (*)1 (P)3 (PP-Und)1; (Ala)1 (Glc)1 (GlcNAc)1 (Gro)2 (ManNAc)1 (*)1 (P)2 (PP-Und)1; beta-Glc-DAG; Glc2-DAG; GroP-Glc2DAG; Polyglycerolphosphate lipoteichoic acid; (DAG)1 (Glc)2 (GlcNAc)1 (Gro)2 (*)1 (P)2; (Ala)1 (DAG)1 (Glc)2 (GlcNAc)1 (Gro)2 (*)1 (P)2; alpha-Glc-DAG; GalGlc-DAG; GroP-Gal-Glc-DAG; Polyglycerolphosphate lipoteichoic acid; Und-P-Gal; (DAG)1 (Gal)2 (Glc)1 (Gro)2 (*)1 (P)2; (Ala)1 (DAG)1 (Gal)2 (Glc)1 (Gro)2 (*)1 (P)2; UDP-AATGal; (FucNAc4N)1 (PP-Und)1; (FucNAc4N)1 (Glc)1 (PP-Und)1; (FucNAc4N)1 (Glc)1 (Rib-ol)1 (P)1 (PP-Und)1; (FucNAc4N)1 (GalNAc)1 (Glc)1 (Rib-ol)1 (P)1 (PP-Und)1; (FucNAc4N)1 (GalNAc)2 (Glc)1 (Rib-ol)1 (P)1 (PP-Und)1; (Cho)1 (FucNAc4N)1 (GalNAc)2 (Glc)1 (Rib-ol)1 (P)2 (PP-Und)1; (Cho)2 (FucNAc4N)1 (GalNAc)2 (Glc)1 (Rib-ol)1 (P)3 (PP-Und)1; (Cho)4 (FucNAc4N)2 (GalNAc)4 (Glc)2 (Rib-ol)2 (*)1 (P)6 (PP-Und)1; (Cho)4 (DAG)1 (FucNAc4N)2 (GalNAc)4 (Glc)3 (Rib-ol)2 (*)1 (P)6

The pathway described above: Teichoic acid biosynthesis - Brucella melitensis ATCC 23457
KEGG pathway bmi00552
Class: Metabolism > Glycan biosynthesis and metabolism

Teichoic acids (TAs) are a class of cell surface glycopolymers found in the cell wall of Gram-positive bacteria. They are anionic polymers consisting of glycerol phosphate (GroP) or ribitol phosphate (RboP) repeat units linked by phosphodiester bonds. There are two types of teichoic acids: wall teichoic acid (WTA), which is attached to peptidoglycan by a disaccharide linkage unit, and lipoteichoic acid (LTA), which is attached to the plasma membrane by the Glc-DAG anchor. The repat units of both WTA and LTA may further be modified by glycosyl residues and/or D-alanine esters, generating structural variations.

Related pathways:
  Glycerolipid metabolism; Terpenoid backbone biosynthesis
